One subsystem of MGYG000313469.gff (ParkinsonLab/ChickenGIT_modeling), a genome-scale metabolic model of an organism or community that the file does not name: 17 reactions and 3 genes.

reaction | equation | compartment | EC | gene rule | PMID
Ethanol:NAD+ oxidoreductase | NAD + Ethanol <-> H+ + NADH + Acetaldehyde | cytosol | 1.1.1.1 | MGYG000313469_40_12112_9524 | -
Glycerol:NAD+ oxidoreductase | NAD + Glycerol <-> H+ + NADH + D-Glyceraldehyde | cytosol | 1.1.1.1 | MGYG000313469_40_12112_9524 or MGYG000313469_7_7186_6131 | -
Retinol:NAD+ oxidoreductase | NAD + Retinol <-> H+ + NADH + Retinal | cytosol | 1.1.1.1 | MGYG000313469_40_12112_9524 | -
Propane-1,3-diol:NAD+ 1-oxidoreductase | H+ + NADH + Propanal <-> NAD + Optal | cytosol | 1.1.1.1 | MGYG000313469_40_12112_9524 or MGYG000313469_72_3470_2340 | -
Phenylethylalcohol:NAD+ oxidoreductase | NAD + 2-phenylethanol <-> H+ + NADH + alpha-Tolualdehyde | cytosol | 1.1.1.1 | MGYG000313469_40_12112_9524 | -
4-Hydroxyphenylethanol:NAD+ oxidoreductase | NAD + Tyrosol <-> H+ + NADH + 4-Hydroxyphenylacetaldehyde | cytosol | 1.1.1.1 | MGYG000313469_40_12112_9524 | -
rxn03282 | NAD + 5beta-Cholestane-3alpha,7alpha,26-triol <-> H+ + NADH + 3alpha,7alpha-Dihydroxy-5beta-cholestan-26-al | cytosol | 1.1.1.1 | MGYG000313469_40_12112_9524 | -
3,4-Dihydroxyphenylethyleneglycol:NAD+ oxidoreductase | NAD + 3,4-Dihydroxyphenylethyleneglycol <-> H+ + NADH + 3,4-Dihydroxymandelaldehyde | cytosol | 1.1.1.1 | MGYG000313469_40_12112_9524 | -
3-Methylbutanol:NAD(P) oxidoreductase | NAD + Isoamyl alcohol <-> H+ + NADH + 3-Methylbutanal | cytosol | 1.1.1.1 | MGYG000313469_40_12112_9524 | -
1-hydroxymethylnaphthalene:NAD+ oxidoreductase | NAD + 1-Naphthalenemethanol <-> H+ + NADH + 1-Naphthaldehyde | cytosol | 1.1.1.1 | MGYG000313469_40_12112_9524 | -
(2-naphthyl)methanol:NAD+ oxidoreductase | NAD + (2-Naphthyl)methanol <-> H+ + NADH + 2-Naphthaldehyde | cytosol | 1.1.1.1 | MGYG000313469_40_12112_9524 | -
Trichloroethanol:NAD+ oxidoreductase | H+ + NADH + Chloral hydrate -> H2O + NAD + Trichloroethanol | cytosol | 1.1.1.1 | MGYG000313469_40_12112_9524 | -
alcophosphamide:NAD+ oxidoreductase | H+ + NADH + Aldophosphamide <-> NAD + Alcophosphamide | cytosol | 1.1.1.1 | MGYG000313469_40_12112_9524 | -
2-phenyl-1,3-propanediol monocarbamate:NAD+ oxidoreductase | NAD + 2-Phenyl-1,3-propanediol monocarbamate <-> H+ + NADH + 3-Carbamoyl-2-phenylpropionaldehyde | cytosol | 1.1.1.1 | MGYG000313469_40_12112_9524 | -
4-hydroxy-5-phenyltetrahydro-1,3-oxazin-2-one:NAD+ oxidoreductase | NAD + 4-Hydroxy-5-phenyltetrahydro-1,3-oxazin-2-one <-> H+ + NADH + 5-Phenyl-1,3-oxazinane-2,4-dione | cytosol | 1.1.1.1 | MGYG000313469_40_12112_9524 | -
trans-3-Chloro-2-propene-1-ol:NAD+ oxidoreductase | NAD + trans-3-Chloro-2-propene-1-ol <-> H+ + NADH + 3-Chloroallyl aldehyde | cytosol | 1.1.1.1 | MGYG000313469_40_12112_9524 | -
cis-3-Chloro-2-propene-1-ol:NAD+ oxidoreductase | NAD + cis-3-Chloro-2-propene-1-ol <-> H+ + NADH + cis-3-Chloroallyl aldehyde | cytosol | 1.1.1.1 | MGYG000313469_40_12112_9524 | -

Subsystem: pyruvate fermentation to isobutanol (engineered)